Path2Models BMID000000140550: Lipoic acid metabolism
Organism: Sphingomonas wittichii (strain RW1 / DSM 6014 / JCM 10273)
4 reactions and 2 genes.
The model assigns no subsystems; reactions are grouped by the KEGG pathway of their KEGG reaction, so a group may be only a fragment of its pathway. Arrows are two-way because the pipeline did not curate directions.

reaction | equation | compartment | EC | gene rule | PMID
protein N6-(octanoyl)lysine:sulfur sulfurtransferase | 2 5'-deoxyadenosine + 2 L-methionine zwitterion + a [lipoyl-carrier protein] N6-lipoyl-L-lysine <-> 2 S-adenosyl-L-methionine + Protein N6-(octanoyl)lysine + 2 a sulfur acceptor | intracellular | 2.8.1.8 | Swit_0241 | -
octanoyl-[acp]:protein N6-octanoyltransferase | apoprotein + octanoyl-[acyl-carrier protein] <-> Protein N6-(octanoyl)lysine + holo-[acyl-carrier protein] | intracellular | 2.3.1.181 | Swit_1401 | -
lipoyl-[acp]:protein N6-lipoyltransferase | holo-[acyl-carrier protein] + a [lipoyl-carrier protein] N6-lipoyl-L-lysine <-> Lipoyl-[acp] + apoprotein | intracellular | 2.3.1.181 | Swit_1401 | -
octanoyl-[acp]:sulfur sulfurtransferase | 2 5'-deoxyadenosine + 2 L-methionine zwitterion + Lipoyl-[acp] <-> 2 S-adenosyl-L-methionine + 2 a sulfur acceptor + octanoyl-[acyl-carrier protein] | intracellular | 2.8.1.8 | Swit_0241 | -

Genes: Swit_0241, Swit_1401